Pathway: Biosynthesis of nucleotide sugars - Megalobrama amblycephala (Wuchang bream)
KEGG pathway mamb01250
Organism: Megalobrama amblycephala (Wuchang bream) (Eukaryotes > Animals > Fishes > Cypriniformes)
Derived from the reference map by orthology, which does not show that the pathway is active here.
Class: Pathway map

CMP-Neu5Ac/Neu5Gc biosynthesis, animals, UDP-GlcNAc => CMP-Neu5Ac => CMP-Neu5Gc (module M00955, complete in this genome):
1) UDP-N-acetyl-alpha-D-glucosamine => N-Acetyl-D-mannosamine. UDP-N-acetyl-alpha-D-glucosamine + H2O <=> N-Acetyl-D-mannosamine + UDP (R00414, EC 3.2.1.183). Catalysed by bifunctional UDP-N-acetylglucosamine 2-epimerase / N-acetylmannosamine kinase: gne (125272476).
2) N-Acetyl-D-mannosamine => N-Acetyl-D-mannosamine 6-phosphate. ATP + N-Acetyl-D-mannosamine <=> ADP + N-Acetyl-D-mannosamine 6-phosphate (R02705, EC 2.7.1.60). Catalysed by bifunctional UDP-N-acetylglucosamine 2-epimerase / N-acetylmannosamine kinase: gne.
3) N-Acetyl-D-mannosamine 6-phosphate => N-Acetylneuraminate 9-phosphate. N-Acetylneuraminate 9-phosphate + Orthophosphate <=> N-Acetyl-D-mannosamine 6-phosphate + Phosphoenolpyruvate + H2O (R04435, EC 2.5.1.56, 2.5.1.57). Catalysed by sialic acid synthase: 125247499, 125247713, 125247908, 125247921, 125248041, 125251616, 125251645, nansa (125272478).
4) N-Acetylneuraminate 9-phosphate => N-Acetylneuraminate. N-Acetylneuraminate 9-phosphate + H2O <=> N-Acetylneuraminate + Orthophosphate (R01805, EC 3.1.3.29). Catalysed by N-acylneuraminate-9-phosphatase: 125277246.
5) N-Acetylneuraminate <=> CMP-N-acetylneuraminate. CTP + N-Acetylneuraminate <=> Diphosphate + CMP-N-acetylneuraminate (R01117, EC 2.7.7.43). Catalysed by N-acylneuraminate/3-deoxy-D-glycero-D-galacto-nononate cytidylyltransferase: cmasa (125246406), 125247715, 125247764, 125247863, 125247900, 125247934, 125251691.
6) CMP-N-acetylneuraminate <=> CMP-N-glycoloylneuraminate. CMP-N-acetylneuraminate + 2 Ferrocytochrome b5 + Oxygen + 2 H+ <=> CMP-N-glycoloylneuraminate + 2 Ferricytochrome b5 + H2O (R01115, EC 1.14.18.2). Catalysed by CMP-N-acetylneuraminate monooxygenase: cmah (125244634).

UDP-GlcNAc biosynthesis, eukaryotes, Fru-6P => UDP-GlcNAc (module M00892, complete in this genome):
1) D-Fructose 6-phosphate => D-Glucosamine 6-phosphate. L-Glutamine + D-Fructose 6-phosphate <=> L-Glutamate + D-Glucosamine 6-phosphate (R00768, EC 2.6.1.16). Catalysed by glutamine---fructose-6-phosphate transaminase (isomerizing): gfpt2 (125252610), gfpt1 (125280357).
2) D-Glucosamine 6-phosphate => N-Acetyl-D-glucosamine 6-phosphate. Acetyl-CoA + D-Glucosamine 6-phosphate <=> CoA + N-Acetyl-D-glucosamine 6-phosphate (R02058, EC 2.3.1.4). Catalysed by glucosamine-phosphate N-acetyltransferase: gnpnat1 (125268472).
3) N-Acetyl-D-glucosamine 6-phosphate <=> N-Acetyl-alpha-D-glucosamine 1-phosphate (R08193, EC 5.4.2.3). Catalysed by phosphoacetylglucosamine mutase: pgm3 (125246076).
4) N-Acetyl-alpha-D-glucosamine 1-phosphate => UDP-N-acetyl-alpha-D-glucosamine. UTP + N-Acetyl-alpha-D-glucosamine 1-phosphate <=> Diphosphate + UDP-N-acetyl-alpha-D-glucosamine (R00416, EC 2.7.7.23). Catalysed by UDP-N-acetylglucosamine/UDP-N-acetylgalactosamine diphosphorylase: uap1l1 (125266800), uap1 (125274025).

UDP-Glc biosynthesis, Glc => UDP-Glc (module M00549, complete in this genome):
1) alpha-D-Glucose => alpha-D-Glucose 6-phosphate. ATP + alpha-D-Glucose <=> ADP + alpha-D-Glucose 6-phosphate (R01786, EC 2.7.1.1, 2.7.1.2). Catalysed by hexokinase: hk2 (125267357), hkdc1 (125276845), hk1 (125276846); glucokinase: gck (125280380).
2) alpha-D-Glucose 6-phosphate => D-Glucose 1-phosphate. D-Glucose 1-phosphate <=> alpha-D-Glucose 6-phosphate (R00959, EC 5.4.2.2). Catalysed by phosphoglucomutase: 125250112, pgm1 (125273976); phosphoglucomutase / phosphopentomutase: pgm2 (125272572).
3) D-Glucose 1-phosphate => UDP-glucose. UTP + D-Glucose 1-phosphate <=> Diphosphate + UDP-glucose (R00289, EC 2.7.7.9). Catalysed by UTP--glucose-1-phosphate uridylyltransferase: ugp2b (125268776), ugp2a (125271913).

GDP-Man biosynthesis, Man => GDP-Man (module M01015, complete in this genome):
1) D-Mannose => D-Mannose 6-phosphate. ATP + D-Mannose <=> ADP + D-Mannose 6-phosphate (R01326, EC 2.7.1.1). Catalysed by hexokinase: hk2, hkdc1, hk1.
2) D-Mannose 6-phosphate <=> D-Mannose 1-phosphate (R01818, EC 5.4.2.8). Catalysed by phosphomannomutase: pmm1 (125262673), pmm2 (125272742).
3) D-Mannose 1-phosphate => GDP-mannose. GTP + D-Mannose 1-phosphate <=> Diphosphate + GDP-mannose (R00885, EC 2.7.7.13). Catalysed by mannose-1-phosphate guanylyltransferase: gmppb (125253106), gmppaa (125270043), gmppab (125274304).

UDP-Gal biosynthesis, Gal => UDP-Gal (module M00554, complete in this genome):
1) alpha-D-Galactose => alpha-D-Galactose 1-phosphate. ATP + alpha-D-Galactose <=> ADP + alpha-D-Galactose 1-phosphate (R01092, EC 2.7.1.6). Catalysed by galactokinase: galk1 (125255856).
2) alpha-D-Galactose 1-phosphate => UDP-alpha-D-galactose. UDP-glucose + alpha-D-Galactose 1-phosphate <=> D-Glucose 1-phosphate + UDP-alpha-D-galactose (R00955, EC 2.7.7.12). Catalysed by UDPglucose--hexose-1-phosphate uridylyltransferase: galt (125258363).

GDP-L-Fuc biosynthesis, GDP-Man => GDP-L-Fuc (module M01016, complete in this genome):
1) GDP-mannose => GDP-4-dehydro-6-deoxy-D-mannose. GDP-mannose <=> GDP-4-dehydro-6-deoxy-D-mannose + H2O (R00888, EC 4.2.1.47). Catalysed by GDPmannose 4,6-dehydratase: gmds (125277905).
2) GDP-4-dehydro-6-deoxy-D-mannose => GDP-L-fucose. GDP-L-fucose + NADP+ <=> GDP-4-dehydro-6-deoxy-D-mannose + NADPH + H+ (R05692, EC 1.1.1.271). Catalysed by GDP-L-fucose synthase: 125278566, 125278567, 125278568.

UDP-Xyl/L-Ara biosynthesis, UDP-Glc => UDP-Xyl => UDP-L-Ala (module M00997, partly present):
1) UDP-glucose => UDP-glucuronate. UDP-glucose + H2O + 2 NAD+ <=> UDP-glucuronate + 2 NADH + 2 H+ (R00286, EC 1.1.1.22). Catalysed by UDPglucose 6-dehydrogenase: ugdh (125272658).
2) UDP-glucuronate => UDP-D-xylose. UDP-glucuronate <=> UDP-D-xylose + CO2 (R01384, EC 4.1.1.35). Catalysed by UDP-glucuronate decarboxylase: uxs1 (125269995).
3) UDP-D-xylose <=> UDP-L-arabinose. Reaction R01473. No gene is listed for this step.

UDP-GlcA biosynthesis, myo-inositol => GlcA => UDP-GlcA (module M00994, partly present):
1) myo-Inositol => D-Glucuronate. myo-Inositol + Oxygen <=> D-Glucuronate + H2O (R01184, EC 1.13.99.1). Catalysed by inositol oxygenase: miox (125253885).
2) D-Glucuronate => D-Glucuronate 1-phosphate. ATP + D-Glucuronate <=> ADP + D-Glucuronate 1-phosphate (R01476, EC 2.7.1.43). Catalysed by glucuronokinase: 125248984.
3) D-Glucuronate 1-phosphate => UDP-glucuronate. Reaction R01381. No gene is listed for this step.

Further reactions:
* dTDP-glucose => dTDP-4-oxo-6-deoxy-D-glucose. dTDP-glucose <=> dTDP-4-oxo-6-deoxy-D-glucose + H2O (R06513, EC 4.2.1.46). Catalysed by dTDP-glucose 4,6-dehydratase: 125273410.
* D-Fructose 6-phosphate <=> D-Mannose 6-phosphate. D-Mannose 6-phosphate <=> D-Fructose 6-phosphate (R00772, EC 5.3.1.8). Catalysed by mannose-6-phosphate isomerase: mpi (125248016).
* N-Acetyl-alpha-D-galactosamine 1-phosphate => UDP-N-acetyl-D-galactosamine. UTP + N-Acetyl-alpha-D-galactosamine 1-phosphate <=> Diphosphate + UDP-N-acetyl-D-galactosamine (R10183, EC 2.7.7.83). Catalysed by UDP-N-acetylglucosamine/UDP-N-acetylgalactosamine diphosphorylase: uap1l1, uap1.
* D-Mannose 6-phosphate => 3-Deoxy-D-glycero-D-galacto-non-2-ulopyranosonate 9-phosphate. Phosphoenolpyruvate + D-Mannose 6-phosphate + H2O <=> 3-Deoxy-D-glycero-D-galacto-non-2-ulopyranosonate 9-phosphate + Orthophosphate (R11439, EC 2.5.1.132). Catalysed by sialic acid synthase: 125247499, 125247713, 125247908, 125247921, 125248041, 125251616, 125251645, nansa.
* 3-Deoxy-D-glycero-D-galacto-non-2-ulopyranosonate => CMP-3-deoxy-D-glycero-D-galacto-non-2-ulopyranosonate. CTP + 3-Deoxy-D-glycero-D-galacto-non-2-ulopyranosonate <=> Diphosphate + CMP-3-deoxy-D-glycero-D-galacto-non-2-ulopyranosonate (R11441, EC 2.7.7.92). Catalysed by N-acylneuraminate/3-deoxy-D-glycero-D-galacto-nononate cytidylyltransferase: cmasa, 125247715, 125247764, 125247863, 125247900, 125247934, 125251691.
* N-Acetyl-D-glucosamine => N-Acetyl-D-glucosamine 6-phosphate. ATP + N-Acetyl-D-glucosamine <=> ADP + N-Acetyl-D-glucosamine 6-phosphate (R01201, EC 2.7.1.59). Catalysed by N-acetylglucosamine kinase: nagk (125265621).
* UDP-glucose <=> UDP-alpha-D-galactose (R00291, EC 5.1.3.2). Catalysed by UDP-glucose 4-epimerase: gale (125268685).
* L-Fucose => L-Fucose 1-phosphate. ATP + L-Fucose <=> ADP + L-Fucose 1-phosphate (R03161, EC 2.7.1.52). Catalysed by fucokinase: 125247452.
* alpha-D-Glucose 6-phosphate <=> D-Fructose 6-phosphate (R13199, EC 5.3.1.9). Catalysed by glucose-6-phosphate isomerase: gpia (125247361), gpib (125254413).
* D-Fructose => D-Fructose 6-phosphate. ATP + D-Fructose <=> ADP + D-Fructose 6-phosphate (R00760, EC 2.7.1.1). Catalysed by hexokinase: hk2, hkdc1, hk1.
* D-Glucosamine => D-Glucosamine 6-phosphate. ATP + D-Glucosamine <=> ADP + D-Glucosamine 6-phosphate (R01961, EC 2.7.1.1). Catalysed by hexokinase: hk2, hkdc1, hk1.
* N-Acetyl-D-galactosamine => N-Acetyl-alpha-D-galactosamine 1-phosphate. N-Acetyl-D-galactosamine + ATP <=> N-Acetyl-alpha-D-galactosamine 1-phosphate + ADP (R08967, EC 2.7.1.157). Catalysed by N-acetylgalactosamine kinase: galk2 (125246772).

Modules complete in this genome:
* UDP-Glc biosynthesis, Glc => UDP-Glc (M00549)
* UDP-Gal biosynthesis, Gal => UDP-Gal (M00554)
* UDP-GlcNAc biosynthesis, eukaryotes, Fru-6P => UDP-GlcNAc (M00892)
* CMP-Neu5Ac/Neu5Gc biosynthesis, animals, UDP-GlcNAc => CMP-Neu5Ac => CMP-Neu5Gc (M00955)
* GDP-L-Fuc biosynthesis, GDP-Man => GDP-L-Fuc (M01016)
* UDP-GlcNAc biosynthesis, GlcNAc => UDP-GlcNAc (M01003)
* GDP-Man biosynthesis, Man => GDP-Man (M01015)
* GDP-Man biosynthesis, Fru-6P => GDP-Man (M01000)
